protectin biosynthesis in Isoalcanivorax pacificus
Subsystem of Alcanivorax-pacificus (paromita98/RECONSTRUCTION-OF-GENOME-SCALE-METABOLIC-MODEL), a genome-scale metabolic model of Isoalcanivorax pacificus. It holds 25 reactions.

1. Phosphatidylcholine 2-acylhydrolase, EC 3.1.1.4
   H2O + Lecithin ⇌ H+ + Carboxylic acid + 2-Lysolecithin  (cytosol)
   KEGG R01313, R01315; MetaNetX MNXR106918

2. Plasmenylethanolamine 2-acylhydrolase, EC 3.1.1.4
   H2O + Plasmenylethanolamine ⇌ H+ + Carboxylic acid + 1-Alkenylglycerophosphoethanolamine  (cytosol)
   KEGG R07379; MetaNetX MNXR111036

3. Plasmanylcholine 2-acylhydrolase, EC 3.1.1.4
   H2O + 1-Radyl-2-acyl-sn-glycero-3-phosphocholine ⇌ H+ + Carboxylic acid + 1-Alkyl-sn-glycero-3-phosphocholine  (cytosol)
   MetaNetX MNXR111044

4. Plasmenylcholine 2-acylhydrolase, EC 3.1.1.4
   H2O + Plasmenylcholine ⇌ H+ + Carboxylic acid + 1-Alkenylglycerophosphocholine  (cytosol)
   KEGG R03107; MetaNetX MNXR107951

5. Plasmenylcholine 2-acylhydrolase, EC 3.1.1.4
   H2O + Plasmenylcholine ⇌ H+ + 1-Alkenylglycerophosphocholine + Alkanate  (cytosol)
   KEGG R03107; MetaNetX MNXR107951

6. Phospholipase A2 (phosphatidate, n-C12:0) (periplasm), EC 3.1.1.4
   H2O + 1,2-didodecanoyl-sn-glycerol 3-phosphate → 2 H+ + ddca + 1-dodecanoyl-sn-glycerol 3-phosphate  (cytosol)

7. Phospholipase A2 (phosphatidate, n-C14:0) (periplasm), EC 3.1.1.4
   H2O + 1,2-ditetradecanoyl-sn-glycerol 3-phosphate → 2 H+ + Myristic acid + 1-tetradecanoyl-sn-glycerol 3-phosphate  (cytosol)

8. Phospholipase A2 (phosphatidate, n-C14:1) (periplasm), EC 3.1.1.4
   H2O + 1,2-ditetradec-7-enoyl-sn-glycerol 3-phosphate → H+ + 1-tetradec-7-enoyl-sn-glycerol 3-phosphate + tetradecenoate  (cytosol)

9. Phospholipase A2 (phosphatidate, n-C16:0) (periplasm), EC 3.1.1.4
   H2O + 1,2-dihexadecanoyl-sn-glycerol 3-phosphate → H+ + Palmitate + 1-hexadecanoyl-sn-glycerol 3-phosphate  (cytosol)

10. Phospholipase A2 (phosphatidate, n-C16:1) (periplasm), EC 3.1.1.4
   H2O + 1,2-dihexadec-9-enoyl-sn-glycerol 3-phosphate → H+ + 1-hexadec-9-enoyl-sn-glycerol 3-phosphate + hexadecenoate  (cytosol)

11. Phospholipase A2 (phosphatidate, n-C18:0) (periplasm), EC 3.1.1.4
   H2O + 1,2-dioctadecanoyl-sn-glycerol 3-phosphate → 2 H+ + 1-octadecanoyl-sn-glycerol 3-phosphate + ocdca  (cytosol)

12. Phospholipase A2 (phosphatidate, n-C18:1) (periplasm), EC 3.1.1.4
   H2O + 1,2-dioctadec-11-enoyl-sn-glycerol 3-phosphate → H+ + 1-octadec-11-enoyl-sn-glycerol 3-phosphate + octadecenoate  (cytosol)

13. Phospholipase A2 (phosphatidylethanolamine, n-C12:0) (periplasm), EC 3.1.1.4
   H2O + phosphatidylethanolamine didodecanoyl → H+ + ddca + 1-Acyl-sn-glycero-3-phosphoethanolamine dodecanoyl  (cytosol)

14. Phospholipase A2 (phosphatidylethanolamine, n-C14:0) (periplasm), EC 3.1.1.4
   H2O + phosphatidylethanolamine ditetradecanoyl → H+ + Myristic acid + 1-Acyl-sn-glycero-3-phosphoethanolamine tetradecanoyl  (cytosol)

15. Phospholipase A2 (phosphatidylethanolamine, n-C14:1) (periplasm), EC 3.1.1.4
   H2O + phosphatidylethanolamine ditetradec-7-enoyl → H+ + tetradecenoate + 1-Acyl-sn-glycero-3-phosphoethanolamine tetradec-7-enoyl  (cytosol)

16. Phospholipase A2 (phosphatidylethanolamine, n-C16:0) (periplasm), EC 3.1.1.4
   H2O + phosphatidylethanolamine dihexadecanoyl → H+ + Palmitate + 1-Acyl-sn-glycero-3-phosphoethanolamine hexadecanoyl  (cytosol)

17. Phospholipase A2 (phosphatidylethanolamine, n-C16:1) (periplasm), EC 3.1.1.4
   H2O + phosphatidylethanolamine dihexadec-9enoyl → H+ + hexadecenoate + 1-Acyl-sn-glycero-3-phosphoethanolamine hexadec-9-enoyl  (cytosol)

18. Phospholipase A2 (phosphatidylethanolamine, n-C18:1) (periplasm), EC 3.1.1.4
   H2O + phosphatidylethanolamine dioctadec-11-enoyl → H+ + octadecenoate + L-2-Lysophosphatidylethanolamine  (cytosol)

19. Phospholipase A2 (phosphatidylglycerol, n-C12:0) (periplasm), EC 3.1.1.4
   H2O + Phosphatidylglycerol didodecanoyl → H+ + ddca + 1-Acyl-sn-glycero-3-phosphoglycerol dodecanoyl  (cytosol)

20. Phospholipase A2 (phosphatidylglycerol, n-C14:0) (periplasm), EC 3.1.1.4
   H2O + Phosphatidylglycerol ditetradecanoyl → H+ + Myristic acid + 1-Acyl-sn-glycero-3-phosphoglycerol tetradecanoyl  (cytosol)

21. Phospholipase A2 (phosphatidylglycerol, n-C14:1) (periplasm), EC 3.1.1.4
   H2O + Phosphatidylglycerol ditetradec-7-enoyl → H+ + tetradecenoate + 1-Acyl-sn-glycero-3-phosphoglycerol tetradec-7-enoyl  (cytosol)

22. Phospholipase A2 (phosphatidylglycerol, n-C16:0) (periplasm), EC 3.1.1.4
   H2O + Phosphatidylglycerol dihexadecanoyl → H+ + Palmitate + 1-Acyl-sn-glycero-3-phosphoglycerol hexadecanoyl  (cytosol)

23. Phospholipase A2 (phosphatidylglycerol, n-C16:1) (periplasm), EC 3.1.1.4
   H2O + Phosphatidylglycerol dihexadec-9-enoyl → H+ + hexadecenoate + 1-Acyl-sn-glycero-3-phosphoglycerol hexadec-9-enoyl  (cytosol)

24. Phospholipase A2 (phosphatidylglycerol, n-C18:0) (periplasm), EC 3.1.1.4
   H2O + Phosphatidylglycerol dioctadecanoyl → H+ + ocdca + 1-Acyl-sn-glycero-3-phosphoglycerol octadecanoyl  (cytosol)

25. Phospholipase A2 (phosphatidylglycerol, n-C18:1) (periplasm), EC 3.1.1.4
   H2O + Phosphatidylglycerol dioctadec-11-enoyl → H+ + octadecenoate + 1-Acyl-sn-glycero-3-phosphoglycerol octadec-11-enoyl  (cytosol)